Alanine, aspartate and glutamate metabolism in Actinoplanes sp. (strain ATCC 31044 / CBS 674.73 / SE50/110)
Subsystem of Path2Models BMID000000142393, a genome-scale metabolic model of Actinoplanes sp. (strain ATCC 31044 / CBS 674.73 / SE50/110). It holds 31 reactions and 36 genes.
The model assigns no subsystems; reactions are grouped by the KEGG pathway of their KEGG reaction, so a group may be only a fragment of its pathway. Arrows are two-way because the pipeline did not curate directions.

- H2O + L-glutamine zwitterion + 5-phosphoribosyl diphosphate ⇌ diphosphate(3-) + 5-phosphonato-D-ribosylaminium(1-) + L-glutamate in the intracellular. 5-phosphoribosylamine:diphosphate phospho-alpha-D-ribosyltransferase (glutamate-amidating) (EC 2.4.2.14), encoded by ACPL_236.
- H2O + 2 ATP + L-glutamine zwitterion + bicarbonate ⇌ 2 H(+) + carbamoyl phosphate(2-) + 2 ADP + L-glutamate + phosphate in the intracellular. hydrogen-carbonate:L-glutamine amido-ligase (ADP-forming, carbamate-phosphorylating) (EC 6.3.5.5), encoded by ACPL_6474 or ACPL_6475.
- H(+) + N-carbamoyl-L-aspartate(2-) + phosphate ⇌ carbamoyl phosphate(2-) + L-aspartate(1-) in the intracellular. carbamoyl-phosphate:L-aspartate carbamoyltransferase (EC 2.1.3.2), encoded by ACPL_6477.
- H(+) + IMP(2-) + L-aspartate(1-) + GTP ⇌ 2 H(+) + GDP(2-) + N(6)-(1,2-dicarboxylatoethyl)-AMP(4-) + phosphate in the intracellular. IMP:L-aspartate ligase (GDP-forming) (EC 6.3.4.4), encoded by ACPL_226 or ACPL_6714.
- AMP + fumarate(2-) ⇌ N(6)-(1,2-dicarboxylatoethyl)-AMP(4-) in the intracellular. N6-(1,2-dicarboxyethyl)AMP AMP-lyase (fumarate-forming) (EC 4.3.2.2), encoded by ACPL_230.
- H2O + ATP + L-glutamine zwitterion + L-aspartate(1-) ⇌ H(+) + diphosphate(3-) + AMP + L-asparagine zwitterion + L-glutamate in the intracellular. L-aspartate:L-glutamine amido-ligase (AMP-forming) (EC 6.3.5.4), encoded by ACPL_1006 or ACPL_3129 or ACPL_5068 or ACPL_6235 or ACPL_6846 or ACPL_1813 or ACPL_1814.
- H(+) + diphosphate(3-) + AMP + L-asparagine zwitterion ⇌ NH4(+) + ATP + L-aspartate(1-) in the intracellular. L-aspartate:ammonia ligase (AMP-forming) (EC 6.3.1.1, 6.3.5.4), encoded by ACPL_1006 or ACPL_3129 or ACPL_5068 or ACPL_6235 or ACPL_6846.
- H2O + dioxygen + L-aspartate(1-) ⇌ NH4(+) + hydrogen peroxide + oxaloacetate in the intracellular. L-Aspartic acid:oxygen oxidoreductase (deaminating) (EC 1.4.3.15, 1.4.3.16, 1.4.3.2), encoded by ACPL_8061.
- H2O + L-alanine zwitterion + NAD(+) ⇌ H(+) + NADH(2-) + NH4(+) + pyruvate in the intracellular. L-Alanine:NAD+ oxidoreductase (deaminating) (EC 1.4.1.1), encoded by ACPL_5389 or ACPL_6335 or ACPL_6750.
- 2 H(+) + NADH(2-) + succinate(2-) ⇌ 4-oxobutanoate + H2O + NAD(+) in the intracellular. Succinate-semialdehyde:NAD+ oxidoreductase (EC 1.2.1.16, 1.2.1.24), encoded by ACPL_3084 or ACPL_4079.
- H(+) + NADH(2-) + 2-oxoglutarate + L-glutamine zwitterion ⇌ NAD(+) + 2 L-glutamate in the intracellular. L-glutamate:NAD+ oxidoreductase (transaminating) (EC 1.4.1.14), encoded by ACPL_1813 or ACPL_1814 or ACPL_6083 or ACPL_7410 or ACPL_1006 or ACPL_3129 or ACPL_5068 or ACPL_6235 or ACPL_6846.
- oxaloacetate + L-glutamate ⇌ 2-oxoglutarate + L-aspartate(1-) in the intracellular. L-Aspartate:2-oxoglutarate aminotransferase (EC 2.6.1.1), encoded by ACPL_6083 or ACPL_6750.
- pyruvate + L-glutamate ⇌ 2-oxoglutarate + L-alanine zwitterion in the intracellular. L-Alanine:2-oxoglutarate aminotransferase (EC 2.6.1.2), encoded by ACPL_6750 or ACPL_5389 or ACPL_6335 or ACPL_6083.
- H(+) + 2-oxoglutarate + L-glutamine zwitterion + NADPH ⇌ NADP(+) + 2 L-glutamate in the intracellular. L-Glutamate:NADP+ oxidoreductase (transaminating) (EC 1.4.1.13), encoded by ACPL_1813 or ACPL_1814 or ACPL_6083 or ACPL_7410 or ACPL_1006 or ACPL_3129 or ACPL_5068 or ACPL_6235 or ACPL_6846.
- H2O + NAD(+) + L-glutamate ⇌ H(+) + NADH(2-) + NH4(+) + 2-oxoglutarate in the intracellular. L-glutamate:NAD+ oxidoreductase (deaminating) (EC 1.4.1.2, 1.4.1.3, 1.4.1.4), encoded by ACPL_7410 or ACPL_1813 or ACPL_1814 or ACPL_6083.
- 4-oxobutanoate + L-glutamate ⇌ 4-aminobutanoate + 2-oxoglutarate in the intracellular. 4-aminobutanoate:2-oxoglutarate aminotransferase (EC 2.6.1.19), encoded by ACPL_4080.
- H(+) + L-glutamate ⇌ CO(2) + 4-aminobutanoate in the intracellular. L-glutamate 1-carboxy-lyase (4-aminobutanoate-forming) (EC 4.1.1.15, 4.1.1.19), encoded by ACPL_4149.
- 4-oxobutanoate + L-alanine zwitterion ⇌ 4-aminobutanoate + pyruvate in the intracellular. 4-aminobutyrate transaminase (pyruvate dependent) (EC 2.6.1.-, 2.6.1.96), encoded by ACPL_4080.
- pyruvate + glycine ⇌ L-alanine zwitterion + glyoxylate in the intracellular. L-Alanine:glyoxylate aminotransferase (EC 2.6.1.44), encoded by ACPL_5389 or ACPL_6335 or ACPL_6750.
- pyruvate + L-aspartate(1-) ⇌ L-alanine zwitterion + oxaloacetate in the intracellular. L-alanine:oxaloacetate aminotransferase (EC 2.6.1.12), encoded by ACPL_5389 or ACPL_6335 or ACPL_6750.
- 3 H(+) + carbamoyl phosphate(2-) + 2 ADP + phosphate ⇌ CO(2) + NH4(+) + H2O + 2 ATP in the intracellular. Carbon-dioxide:ammonia ligase (ADP-forming,carbamate-phosphorylating) (EC 6.3.4.16), encoded by ACPL_3997.
- H(+) + L-glutamine zwitterion + ADP + phosphate ⇌ NH4(+) + ATP + L-glutamate in the intracellular. L-Glutamate:ammonia ligase (ADP-forming) (EC 6.3.1.2), encoded by ACPL_1564 or ACPL_1578 or ACPL_2404 or ACPL_7231.
- 2 H2O + (S)-1-pyrroline-5-carboxylate + NAD(+) ⇌ H(+) + NADH(2-) + L-glutamate in the intracellular. (S)-1-pyrroline-5-carboxylate:NAD+ oxidoreductase (EC 1.5.1.-, 1.5.1.12), encoded by ACPL_5475.
- 2 H2O + (S)-1-pyrroline-5-carboxylate + NADP(+) ⇌ H(+) + NADPH + L-glutamate in the intracellular. (S)-1-pyrroline-5-carboxylate:NADP+ oxidoreductase (EC 1.5.1.12), encoded by ACPL_5475.
- L-glutamine zwitterion + beta-D-fructofuranose 6-phosphate(2-) ⇌ 2-ammonio-2-deoxy-D-glucopyranose 6-phosphate(1-) + L-glutamate in the intracellular. L-glutamine:D-fructose-6-phosphate isomerase (deaminating) (EC 2.6.1.16), encoded by ACPL_7564 or ACPL_838 or ACPL_4673 or ACPL_5529.
- H2O + L-glutamine zwitterion ⇌ NH4(+) + L-glutamate in the intracellular. L-Glutamine amidohydrolase (EC 1.4.1.13, 1.4.7.1, 3.5.1.2, 3.5.1.38, 4.3.3.6, 6.3.5.4, 6.3.5.5), encoded by ACPL_1564 or ACPL_1578 or ACPL_2404 or ACPL_7231.
- H2O + NADP(+) + L-glutamate ⇌ H(+) + NH4(+) + 2-oxoglutarate + NADPH in the intracellular. L-Glutamate:NADP+ oxidoreductase (deaminating) (EC 1.4.1.13, 1.4.1.2, 1.4.1.3, 1.4.1.4), encoded by ACPL_1813 or ACPL_1814 or ACPL_6083 or ACPL_7410.
- NH4(+) + L-aspartate(1-) ⇌ L-asparagine zwitterion + H2O in the intracellular. L-Asparagine amidohydrolase (EC 3.5.1.1, 3.5.1.38, 3.5.5.4), encoded by ACPL_1006 or ACPL_3129 or ACPL_5068 or ACPL_6235 or ACPL_6846.
- 2 H(+) + succinate(2-) + NADPH ⇌ 4-oxobutanoate + H2O + NADP(+) in the intracellular. Succinate-semialdehyde:NADP+ oxidoreductase (EC 1.2.1.16, 1.2.1.79), encoded by ACPL_3084 or ACPL_4079.
- H(+) + diphosphate(3-) + AMP + (N(omega)-L-arginino)succinate(1-) ⇌ L-citrulline zwitterion + ATP + L-aspartate(1-) in the intracellular. L-Citrulline:L-aspartate ligase (AMP-forming) (EC 6.3.4.5), encoded by ACPL_6419.
- L-argininium(1+) + fumarate(2-) ⇌ (N(omega)-L-arginino)succinate(1-) in the intracellular. 2-(Nomega-L-arginino)succinate arginine-lyase (fumarate-forming) (EC 4.3.2.1), encoded by ACPL_6405.